L-lysine biosynthesis III in an organism or community that the file does not name
Subsystem of R_intestinalis_L182 (cumbof/muODE), a genome-scale metabolic model of an organism or community that the file does not name. It holds 6 reactions and 4 genes.

- H+ + meso-2,6-Diaminopimelate -> CO2 + L-Lysine in the cytosol. meso-2,6-diaminoheptanedioate carboxy-lyase (L-lysine-forming) (EC 4.1.1.20), no gene assigned.
- ATP + L-Aspartate <-> ADP + 4-Phospho-L-aspartate in the cytosol. ATP:L-aspartate 4-phosphotransferase (EC 2.7.2.4), encoded by LR027880_1_695.
- Phosphate + NADP + L-Aspartate4-semialdehyde <-> H+ + NADPH + 4-Phospho-L-aspartate in the cytosol. L-Aspartate-4-semialdehyde:NADP+ oxidoreductase (phosphorylating) (EC 1.2.1.11), encoded by LR027880_1_1750.
- Pyruvate + L-Aspartate4-semialdehyde -> H2O + H+ + (2S,4S)-4-Hydroxy-2,3,4,5-tetrahydrodipicolinate in the cytosol. L-Aspartate-4-semialdehyde hydro-lyase (adding pyruvate and cyclizing) (EC 4.3.3.7), encoded by LR027880_1_2845.
- H+ + NADH + (2S,4S)-4-Hydroxy-2,3,4,5-tetrahydrodipicolinate -> H2O + NAD + tetrahydrodipicolinate in the cytosol. 2,3,4,5-Tetrahydrodipicolinate:NAD+ oxidoreductase (EC 1.17.1.8), encoded by LR027880_1_2844.
- H+ + NADPH + (2S,4S)-4-Hydroxy-2,3,4,5-tetrahydrodipicolinate -> H2O + NADP + tetrahydrodipicolinate in the cytosol. 2,3,4,5-Tetrahydrodipicolinate:NADP+ oxidoreductase (EC 1.17.1.8), encoded by LR027880_1_2844.